Cell wall biosynthesis in Streptococcus pneumoniae GA04216
Subsystem of AGORA2 Streptococcus pneumoniae GA04216, a genome-scale metabolic model of Streptococcus pneumoniae GA04216, version 2.01. It holds 52 reactions and 19 genes.

1. CDP-glycerol polyglycerophosphate glycerophosphotransferase
   N-Acetyl-beta-D-mannosaminyl-1,4-N-acetyl-D- glucosaminyldiphosphoundecaprenol + 45 CDPglycerol <=> 45 CMP + 45 H+ + Prenol-45n teichoic acid  (cytosol)

2. D-alanine-polyphosphoribitol ligase
   45 D-alanine + 45 ATP + Prenol-45n teichoic acid => 45 AMP + 45 H2O + 45 Diphosphate + Prenol-45n teichoic acid-alanine substituted  (cytosol)
   Genes: CN21_RS13340 and unknown gene and CN21_RS13350 and CN21_RS13345

3. Teichoic acid D-alanine substituted export
   Peptidoglycan polymer (n-1 subunits) + Prenol-45n teichoic acid-alanine substituted <=> glycerol teichoic acid (n=45), linked, D-ala substituted + Undecaprenyl phosphate  (cytosol)

4. UDP-N-acetylglucosamine:undecaprenylphosphate N-acetylglucosamine -1-phosphate transferase, EC 2.7.8.33
   UDP-N-acetyl-alpha-D-glucosamine(2-) + Undecaprenyl phosphate => UMP + Undecaprenyl diphospho N-acetyl-glucosamine  (cytosol)

5. Minor teichoic acid synthesis (n=30)
   H2O + 30 UDP-N-acetyl-D-galactosamine(2-) + 30 UDPglucose <=> minor teichoic acid (acetylgalactosamine glucose phosphate, n=30) + 30 UDP + 30 UMP  (cytosol)

6. phospho-N-acetylmuramoyl-pentapeptide-transferase (gamma-glutamate), EC 2.7.8.13
   UDP-N-acetylmuramoyl-L-alanyl-gamma-D-glutamyl-L-lysyl-D-alanyl-D-alanine + Undecaprenyl phosphate => Undecaprenyl-diphospho-N-acetylmuramoyl-L-alanyl-gamma-D-glutamyl-L-lysyl-D-alanyl-D-alanine + UMP  (cytosol)
   Genes: CN21_RS04655

7. UDP-N-acetylglucosamine-N-acetylmuramyl-(pentapeptide)pyrophosphoryl-undecaprenol N-acetylglucosamine transferase, EC 2.4.1.227
   Undecaprenyl-diphospho-N-acetylmuramoyl-L-alanyl-gamma-D-glutamyl-L-lysyl-D-alanyl-D-alanine + UDP-N-acetyl-alpha-D-glucosamine(2-) => H+ + Undecaprenyl-diphospho-N-acetylmuramoyl-(N-acetylglucosamine)-L-alanyl-gamma-D-glutamyl-L-lysyl-D-alanyl-D-alanine + UDP  (cytosol)
   Genes: CN21_RS06180

8. glutamine synthetase (uaaGgla), EC 6.3.1.2
   ATP + Ammonium + Undecaprenyl-diphospho-N-acetylmuramoyl-(N-acetylglucosamine)-L-alanyl-gamma-D-glutamyl-L-lysyl-D-alanyl-D-alanine => ADP + H+ + phosphate + Undecaprenyl-diphospho-N-acetylmuramoyl-(N-acetylglucosamine)-L-alanyl-D-isoglutaminyl-L-lysyl-D-alanyl-D-alanine  (cytosol)
   Genes: CN21_RS05365

9. phospho-N-acetylmuramoyl-pentapeptide-transferase (meso-2,6-diaminopimelate), EC 2.7.8.13
   Undecaprenyl phosphate + UDP-N-acetylmuramoyl-L-alanyl-D-glutamyl-meso-2,6-diaminopimeloyl-D-alanyl-D-alanine => Undecaprenyl-diphospho-N-acetylmuramoyl-L-alanyl-D-glutamyl-meso-2,6-diaminopimeloyl-D-alanyl-D-alanine + UMP  (cytosol)
   Genes: CN21_RS04655

10. UDP-N-acetylglucosamine-N-acetylmuramyl-(pentapeptide)pyrophosphoryl-undecaprenol N-acetylglucosamine transferase, EC 2.4.1.227
   UDP-N-acetyl-alpha-D-glucosamine(2-) + Undecaprenyl-diphospho-N-acetylmuramoyl-L-alanyl-D-glutamyl-meso-2,6-diaminopimeloyl-D-alanyl-D-alanine => H+ + Undecaprenyl-diphospho-N-acetylmuramoyl-(N-acetylglucosamine)-L-ala-D-glu-meso-2,6-diaminopimeloyl-D-ala-D-ala + UDP  (cytosol)
   Genes: CN21_RS06180

11. glutamine synthetase (uaagmda), EC 6.3.1.2
   ATP + Ammonium + Undecaprenyl-diphospho-N-acetylmuramoyl-(N-acetylglucosamine)-L-ala-D-glu-meso-2,6-diaminopimeloyl-D-ala-D-ala => ADP + H+ + phosphate + Undecaprenyl-diphospho-N-acetylmuramoyl-(N-acetylglucosamine)-L-alanyl-D-glutaminyl-meso-2,6-diaminopimeloyl-D-alanyl-D-alanine  (cytosol)
   Genes: CN21_RS05365

12. Peptidoglycan subunit synthesis
   Peptidoglycan polymer (n-1 subunits) + H+ + Undecaprenyl-diphospho-N-acetylmuramoyl-(N-acetylglucosamine)-L-ala-D-glu-meso-2,6-diaminopimeloyl-D-ala-D-ala => Peptidoglycan polymer (n subunits) + CO2 + Undecaprenyl diphosphate  (cytosol)
   Genes: CN21_RS04795 or CN21_RS12960 or CN21_RS12450

13. undecaprenyl-diphosphatase, EC 3.6.1.27
   H2O + Undecaprenyl diphosphate => H+ + phosphate + Undecaprenyl phosphate  (cytosol)

14. Teichoic acid glucose substituted export
   Peptidoglycan polymer (n-1 subunits) + Prenol-45n teichoic acid-glucose substituted <=> glycerol teichoic acid (n=45), linked, glucose substituted + Undecaprenyl phosphate  (cytosol)

15. Teichoic acid unsubstituted export
   Peptidoglycan polymer (n-1 subunits) + Prenol-45n teichoic acid <=> glycerol teichoic acid (n=45), linked, unsubstituted + Undecaprenyl phosphate  (cytosol)

16. Polyglycerol-phosphate alpha-glucosyltransferase
   Prenol-45n teichoic acid + 45 UDPglucose <=> 45 H+ + Prenol-45n teichoic acid-glucose substituted + 45 UDP  (cytosol)

17. glucosamine-1-phosphate N-acetyltransferase, EC 2.3.1.157
   Acetyl-CoA + D-Glucosamine 1-phosphate => N-Acetyl-D-glucosamine 1-phosphate + CoA + H+  (cytosol)
   Genes: 1069624.3.943_5_4.peg

18. glutamine synthetase (uaaAgld), EC 6.3.1.2
   ATP + Ammonium + Undecaprenyl-diphospho-N-acetylmuramoyl-(N-acetylglucosamine)-L-alanyl-D-glutamyl-L-lysyl-D-alanyl-D-alanine => ADP + H+ + phosphate + Undecaprenyl-diphospho-N-acetylmuramoyl-(N-acetylglucosamine)-L-alanyl-D-glutaminyl-L-lysyl-D-alanyl-D-alanine  (cytosol)
   Genes: CN21_RS05365

19. Hexadecanoyl(palmitoyl)-glycerol-3-phosphate O-acyltransferase
   Glycerol 3-phosphate + fa6coa,Iso-C16:0 CoA Isohexadecanoyl-CoA <=> 1-hexadecanoyl-sn-glycerol 3-phosphate + CoA  (cytosol)
   Genes: CN21_RS06900 and CN21_RS03335

20. isoheptadecanoyl-UDP-glucosyltransferase (monoglucosyl)
   1,2-Diisoheptadecanoyl-sn-glycerol + UDPglucose <=> H+ + Monoglucosyl-1,2 diisoheptadecanoylglycerol + UDP  (cytosol)

21. isoheptadecanoyl-UDP-glucosyltransferase (diglucosyl)
   Monoglucosyl-1,2 diisoheptadecanoylglycerol + UDPglucose <=> Diglucosyl-1,2 diisoheptadecanoylglycerol + H+ + UDP  (cytosol)

22. isoheptadecanoyl-lipoteichoic acid synthesis (n=24), linked, unsubstituted, EC 2.7.8.12
   24 CDPglycerol + Diglucosyl-1,2 diisoheptadecanoylglycerol <=> 24 CMP + 24 H+ + Isoheptadecanoyllipoteichoic acid (n=24), linked, unsubstituted  (cytosol)

23. Isoheptadecanoyl-lipoteichoic acid synthesis n=24 linked glucose substituted
   Isoheptadecanoyllipoteichoic acid (n=24), linked, unsubstituted + 24 UDPglucose <=> 24 H+ + Isoheptadecanoyllipoteichoic acid (n=24), linked, glucose substituted + 24 UDP  (cytosol)

24. Isoheptadecanoyl-lipoteichoic acid synthesis n=24 unlinked D-alanine substituted
   24 D-alanine + 24 ATP + Isoheptadecanoyllipoteichoic acid (n=24), linked, unsubstituted => 24 AMP + 24 H2O + Isoheptadecanoyllipoteichoic acid (n=24), linked, D-alanine substituted + 24 Diphosphate  (cytosol)
   Genes: CN21_RS13340

25. isoheptadecanoyl-lipoteichoic acid synthesis (n=24), linked, N-acetylglucosamine substituted, EC 2.7.8.-
   Isoheptadecanoyllipoteichoic acid (n=24), linked, unsubstituted + 24 UDP-N-acetyl-alpha-D-glucosamine(2-) <=> 24 H+ + Isoheptadecanoyllipoteichoic acid (n=24), linked, N-acetyl-D-glucosamine + 24 UDP  (cytosol)

26. phosphoglucosamine mutase, EC 5.4.2.10
   D-Glucosamine 1-phosphate <=> D-Glucosamine 6-phosphate  (cytosol)
   Genes: 1069624.3.1459_3.peg

27. Stearoyl-glycerol-3-phosphate O-acyltransferase
   Glycerol 3-phosphate + Stearoyl-CoA (n-C18:0CoA) => 1-octadecanoyl-sn-glycerol 3-phosphate + CoA  (cytosol)
   Genes: CN21_RS06900 and CN21_RS03335

28. Stearoyl-UDP-glucosyltransferase monoglucosyl
   1,2-Diacyl-sn-glycerol (dioctadecanoyl, n-C18:0) + UDPglucose => H+ + Monoglucosyl-1,2 distearoylglycerol + UDP  (cytosol)

29. Stearoyl-UDP-glucosyltransferase diglucosyl
   Monoglucosyl-1,2 distearoylglycerol + UDPglucose => Diglucosyl-1,2 distearoylglycerol + H+ + UDP  (cytosol)

30. stearoyl-lipoteichoic acid synthesis (n=24), linked, unsubstituted, EC 2.7.8.12
   24 CDPglycerol + Diglucosyl-1,2 distearoylglycerol <=> 24 CMP + 24 H+ + Stearoyllipoteichoic acid (n=24), linked, unsubstituted  (cytosol)

31. Stearoyl-lipoteichoic acsd synthesis n=24 linked glucose substituted
   Stearoyllipoteichoic acid (n=24), linked, unsubstituted + 24 UDPglucose <=> 24 H+ + Stearoyllipoteichoic acid (n=24), linked, glucose substituted + 24 UDP  (cytosol)

32. Stearoyl-lipoteichoic acid synthesis n=24 unlinked D-alanine substituted
   24 D-alanine + 24 ATP + Stearoyllipoteichoic acid (n=24), linked, unsubstituted => 24 AMP + 24 H2O + 24 Diphosphate + Stearoyllipoteichoic acid (n=24), linked, D-alanine substituted  (cytosol)
   Genes: CN21_RS13340

33. stearoyl-lipoteichoic acid synthesis (n=24), linked, N-acetylglucosamine substituted, EC 2.7.8.-
   Stearoyllipoteichoic acid (n=24), linked, unsubstituted + 24 UDP-N-acetyl-alpha-D-glucosamine(2-) <=> 24 H+ + Stearoyllipoteichoic acid (n=24), linked, N-acetyl-D-glucosamine + 24 UDP  (cytosol)

34. Tetradecanoyl-CoA(myristoyl)-glycerol-3-phosphate O-acyltransferase
   Glycerol 3-phosphate + Tetradecanoyl-CoA (n-C14:0CoA) <=> 1-tetradecanoyl-sn-glycerol 3-phosphate + CoA  (cytosol)
   Genes: CN21_RS06900 and CN21_RS03335

35. DTDP-4-Dehydrorhamnose 3, 5-Epimerase, EC 5.1.3.13
   dTDP-4-dehydro-6-deoxy-alpha-D-glucose(2-) => dTDP-4-dehydro-6-deoxy-L-mannose(2-)  (cytosol)
   Genes: CN21_RS04760

36. anteisoheptadecanoyl-lipoteichoic acid synthesis (n=24), linked, unsubstituted, EC 2.7.8.12
   24 CDPglycerol + Diglucosyl-1,2 dianteisoheptadecanoylglycerol <=> Anteisoheptadecanoyllipoteichoic acid (n=24), linked, unsubstituted + 24 CMP + 24 H+  (cytosol)

37. Anteisoheptadecanoyl-lipoteichoic acid synthesis n=24 linked glucose substituted
   Anteisoheptadecanoyllipoteichoic acid (n=24), linked, unsubstituted + 24 UDPglucose <=> Anteisoheptadecanoyllipoteichoic acid (n=24), linked, glucose substituted + 24 H+ + 24 UDP  (cytosol)

38. Anteisoheptadecanoyl-lipoteichoic acid synthesis n=24 unlinked D-alanine substituted
   Anteisoheptadecanoyllipoteichoic acid (n=24), linked, unsubstituted + 24 D-alanine + 24 ATP => Anteisoheptadecanoyllipoteichoic acid (n=24), linked, D-alanine substituted + 24 AMP + 24 H2O + 24 Diphosphate  (cytosol)
   Genes: CN21_RS13340

39. anteisoheptadecanoyl-lipoteichoic acid synthesis (n=24), linked, N-acetylglucosamine substituted, EC 2.7.8.-
   Anteisoheptadecanoyllipoteichoic acid (n=24), linked, unsubstituted + 24 UDP-N-acetyl-alpha-D-glucosamine(2-) <=> Anteisoheptadecanoyllipoteichoic acid (n=24), linked, N-acetyl-D-glucosamine + 24 H+ + 24 UDP  (cytosol)

40. Myristoyl-lipoteichoic acid synthesis n=24 unlinked D-alanine substituted
   24 D-alanine + 24 ATP + Myristoyllipoteichoic acid (n=24), linked, unsubstituted => 24 AMP + 24 H2O + Myristoyllipoteichoic acid (n=24), linked, D-alanine substituted + 24 Diphosphate  (cytosol)
   Genes: CN21_RS13340

41. Palmitoyl-lipoteichoic acid synthesis n=24 unlinked D-alanine substituted
   24 D-alanine + 24 ATP + Palmitoyllipoteichoic acid (n=24), linked, unsubstituted => 24 AMP + 24 H2O + Palmitoyllipoteichoic acid (n=24), linked, D-alanine substituted + 24 Diphosphate  (cytosol)
   Genes: CN21_RS13340

42. Anteisopentadecanoyl-lipoteichoic acid synthesis n=24 unlinked D-alanine substituted
   Anteisopentadecanoyllipoteichoic acid (n=24), linked, unsubstituted + 24 D-alanine + 24 ATP => Anteisopentadecanoyllipoteichoic acid (n=24), linked, D-alanine substituted + 24 AMP + 24 H2O + 24 Diphosphate  (cytosol)
   Genes: CN21_RS13340

43. Isotetradecanoyl-lipoteichoic acid synthesis n=24 unlinked D-alanine substituted
   24 D-alanine + 24 ATP + Isotetradecanoyllipoteichoic acid (n=24), linked, unsubstituted => 24 AMP + 24 H2O + Isotetradecanoyllipoteichoic acid (n=24), linked, D-alanine substituted + 24 Diphosphate  (cytosol)
   Genes: CN21_RS13340

44. Isopentadecanoyl-lipoteichoic acid synthesis n=24 unlinked D-alanine substituted
   24 D-alanine + 24 ATP + Isopentadecanoyllipoteichoic acid (n=24), linked, unsubstituted => 24 AMP + 24 H2O + Isopentadecanoyllipoteichoic acid (n=24), linked, D-alanine substituted + 24 Diphosphate  (cytosol)
   Genes: CN21_RS13340

45. Isohexadecanoyl-lipoteichoic acid synthesis n=24 unlinked D-alanine substituted
   24 D-alanine + 24 ATP + Isohexadecanoyllipoteichoic acid (n=24), linked, unsubstituted => 24 AMP + 24 H2O + Isohexadecanoyllipoteichoic acid (n=24), linked, D-alanine substituted + 24 Diphosphate  (cytosol)
   Genes: CN21_RS13340

46. UDP-N-acetylenolpyruvoylglucosamine reductase, EC 1.1.1.158
   H+ + NADPH + UDP-N-acetyl-3-O-(1-carboxyvinyl)-D-glucosamine => NADP+ + UDP-N-acetylmuramate  (cytosol)
   Genes: CN21_RS09280

47. UDP-N-acetylmuramoyl-L-alanine synthetase, EC 6.3.2.8
   L-alanine + ATP + UDP-N-acetylmuramate => ADP + H+ + phosphate + UDP-N-acetylmuramoyl-L-alanine  (cytosol)
   Genes: CN21_RS09870

48. UDP-N-acetylmuramoyl-L-alanyl-D-glutamate synthetase, EC 6.3.2.9
   ATP + D-Glutamate + UDP-N-acetylmuramoyl-L-alanine => ADP + H+ + phosphate + UDP-N-acetylmuramoyl-L-alanyl-D-glutamate  (cytosol)
   Genes: CN21_RS06175

49. UDP-N-acetylmuramoyl-L-alanyl-D-glutamyl-meso-2,6-diaminopimelate synthetase, EC 6.3.2.13
   meso-2,6-Diaminoheptanedioate + ATP + UDP-N-acetylmuramoyl-L-alanyl-D-glutamate => ADP + H+ + phosphate + UDP-N-acetylmuramoyl-L-alanyl-D-gamma-glutamyl-meso-2,6-diaminopimelate  (cytosol)

50. UDP-N-acetylmuramoyl-L-alanyl-D-glutamyl-meso-2,6-diaminopimeloyl-D-alanyl-D-alanine synthetase, EC 6.3.2.15
   D-Alanyl-D-alanine + ATP + UDP-N-acetylmuramoyl-L-alanyl-D-gamma-glutamyl-meso-2,6-diaminopimelate => ADP + H+ + phosphate + UDP-N-acetylmuramoyl-L-alanyl-D-glutamyl-meso-2,6-diaminopimeloyl-D-alanyl-D-alanine  (cytosol)

51. Undecaprenyl diphosphate synthase, EC 2.5.1.31
   Farnesyl diphosphate + 8 Isopentenyl diphosphate => 8 Diphosphate + Undecaprenyl diphosphate  (cytosol)
   Genes: CN21_RS04385

52. URFGTT, EC 2.1.1.-
   2-Octaprenyl-6-methoxy-1,4-benzoquinone + S-Adenosyl-L-methionine => 2-Octaprenyl-3-methyl-6-methoxy-1,4-benzoquinone + S-Adenosyl-L-homocysteine + H+  (cytosol)
   Genes: 1069624.3.1485_13.peg